Pathway: Sulfur relay system - Escherichia coli O6:K15:H31 536 (UPEC)
KEGG pathway ecp04122
Organism: Escherichia coli O6:K15:H31 536 (UPEC) (Prokaryotes > Bacteria > Enterobacteria > Escherichia)
Derived from the reference map by orthology, which does not show that the pathway is active here.
Class: Genetic Information Processing > Folding, sorting and degradation

## Interactions and regulation (reference wiring, genes placed by orthology)
  ECP_2535 [iscS] activates ECP_2526 [TST].
  ECP_2535 [iscS] activates ECP_3565 [tusA].
  ECP_3565 [tusA] activates ECP_3435 [tusD].
  ECP_3435 [tusD] activates ECP_3434 [tusC] and ECP_0975 [tusE].
  ECP_0975 [tusE] activates ECP_1128 [mnmA] by binding.
  ECP_0798 [moaD] binds ECP_0839 [moeB].
  ECP_0798 [moaD] activates ECP_0799 [MOCS2B].
  ECP_1703 [ynjE] is linked to ECP_2535 [iscS] (relation type not given).
  ECP_2535 [iscS] activates ECP_0839 [moeB].
  ECP_3433 [tusB] activates ECP_3434 [tusC].
  ECP_4204 [thiS] activates ECP_4205 [thiF].

## Genes
  ECP_2535: cysteine desulfurase [K04487; EC 2.8.1.7]
  ECP_2526: 3-mercaptopyruvate sulfurtransferase [K01011; EC 2.8.1.1, 2.8.1.2]
  ECP_3565: SirA protein [K04085; EC 2.8.1.-]
  ECP_3433: hypothetical protein YheL [K07237]
  ECP_3434: hypothetical protein YheM [K07236]
  ECP_3435: hypothetical protein YheN [K07235; EC 2.8.1.-]
  ECP_0975: putative sulfite reductase, gamma subunit [K11179; EC 2.8.1.-]
  ECP_1128: tRNA (5-methylaminomethyl-2-thiouridylate)-methyltransferase [K00566; EC 2.8.1.13]
  ECP_0799: molybdopterin converting factor subunit 2 [K03635; EC 2.8.1.12]
  ECP_0795: molybdenum cofactor biosynthesis protein A [K03639; EC 4.1.99.22]
  ECP_0798: molybdopterin converting factor subunit 1 [K03636]
  ECP_1703: putative thiosulfate sulfurtransferase [K21028; EC 2.8.1.11]
  ECP_0839: molybdopterin biosynthesis protein MoeB [K21029; EC 2.7.7.80]
  ECP_0797: molybdenum cofactor biosynthesis protein C [K03637; EC 4.6.1.17]
  ECP_0010: molybdopterin biosynthesis mog protein [K03831; EC 2.7.7.75]
  ECP_0796: molybdenum cofactor biosynthesis protein B [K03638; EC 2.7.7.75]
  ECP_4204: ThiS protein [K03154]
  ECP_4205: adenylyltransferase ThiF [K03148; EC 2.7.7.73]
